AGORA2 Bilophila wadsworthia ATCC 49260: Bile acid metabolism
Organism: Bilophila wadsworthia ATCC 49260
4 reactions.

1. Taurochenodeoxycholate hydrolysis by bile salt hydrolase (EC 3.5.1.24, EC 3.5.1.74), periplasmatic
   Water + taurochenodeoxycholate => chenodeoxycholate + proton + Taurine  (periplasm)

2. Taurocholate hydrolysis by bile salt hydrolase (EC 3.5.1.24), periplasmatic
   Water + taurocholate => Cholate + proton + Taurine  (periplasm)

3. Taurodeoxycholate hydrolysis by bile salt hydrolase (EC 3.5.1.24), periplasmatic
   Water + Taurodeoxycholic acid => deoxycholic acid + Taurine  (periplasm)

4. Taurolithocholate hydrolysis by bile salt hydrolase (EC 3.5.1.24), periplasmatic
   taurolithocholate + Water => lithocholate + Taurine  (periplasm)